One subsystem of KBase model GCF_000023905.1, a genome-scale metabolic model of Leptotrichia buccalis C-1013-b: 3 reactions and 3 genes.
The model file names no subsystems; reactions are grouped by the subsystem or pathway that their identifiers have in BiGG, VMH, KEGG or MetaCyc, so a group may be only a fragment of its pathway.

1. UDP-N-acetylmuramate:L-alanine ligase (ADP-forming), EC 6.3.2.8
   ATP + L-Alanine + UDP-MurNAc => ADP + Phosphate + H+ + UDP-N-acetylmuramoyl-L-alanine  (cytosol)
   Genes: LEBU_RS01055
   KEGG R03193

2. UDP-N-acetylmuramoyl-L-alanine:D-glutamate ligase(ADP-forming), EC 6.3.2.9
   ATP + D-Glutamate + UDP-N-acetylmuramoyl-L-alanine => ADP + Phosphate + H+ + UDP-N-acetylmuramoyl-L-alanyl-D-glutamate  (cytosol)
   Genes: LEBU_RS01040
   KEGG R02783

3. glutamate racemase, EC 5.1.1.3
   L-Glutamate <=> D-Glutamate  (cytosol)
   Genes: LEBU_RS09315
   KEGG R00260

Subsystem: D-Glutamine and D-glutamate metabolism